Miscellaneous in Mus musculus (part 2 of 3)
Subsystem of Mus musculus (SchroederLabWSU/ecMMU1868-TPS), a genome-scale metabolic model of Mus musculus. It holds 409 reactions and 121 genes.

- H2O + Trans-Hexadec-2-Enoyl Coenzyme A => 3S-Hydroxyhexadecanoyl Coenzyme A in the mitochondrion. (S)-3-Hydroxyhexadecanoyl Coenzyme A Hydro-Lyase, encoded by Hadha and Ehhadh and Echs1.
- 3-Ketolactose + H2O => 3-Keto-Beta-D-Galactose + D-Glucose in the extracellular. 3-Ketolactose galactohydrolase Galactose metabolism EC:3.2.1.23, encoded by Glb1. MetaNetX MNXR105374.
- 3-Hydroxyisobutyryl Coenzyme A + H2O => 3-Hydroxy-2-Methylpropanoate + CoA + H+ in the mitochondrion. 3-Hydroxy-2-Methylpropanoyl Coenzyme A Hydrolase, encoded by Hibch.
- Thiosulfate + H2O => Hydrosulfide + 2 H+ + Sulfate in the cytoplasm. Spontaneous reaction, no gene assigned. MetaNetX MNXR105387.
- 14-Demethyllanosterol + H+ + NADPH + 2 Oxygen => 4Alpha-Methylzymosterol-4-Carboxylate + 2 H2O + NADP+ in the endoplasmic_reticulum. Methylsterol Monooxygenase, no gene assigned.
- D-Glucose + Glycogen, Structure 3 (Glycogenin-7[1,4-Glc]) => Glycogenin-G7G1 + H2O in the cytoplasm. Amylo-1,6-glucosidase, 4-alpha-glucanotransferase EC:3.2.1.33, encoded by Agl. MetaNetX MNXR105468.
- Glycogenin-G7G1 => Phosphorylase-Limit Dextrin (Glycogenin-1,6{4[1,4-Glc], 4[1,4-Glc]}) in the cytoplasm. Amylo-1,6-glucosidase, 4-alpha-glucanotransferase EC:2.4.1.25, encoded by Agl. MetaNetX MNXR105467.
- Butanoyl Coenzyme A + Ubiquinone-10 => Crotonoyl Coenzyme A + Ubiquinol-10 in the mitochondrion. Acyl-CoA Oxidase, encoded by Acox3.
- Butanoyl Coenzyme A + Ubiquinone-10 => Crotonoyl Coenzyme A + Ubiquinol-10 in the mitochondrion. Acyl-CoA Oxidase, encoded by Acox1.
- Methanol + NAD+ => Formaldehyde + H+ + NADH in the cytoplasm. Alcohol dehydrogenase (methanol) (EC 1.1.1.244), encoded by Adh1. Rhea 19401, 19402; KEGG R00605; MetaNetX MNXR95708.
- Formaldehyde + H+ + NADH => Methanol + NAD+ in the cytoplasm. Alcohol dehydrogenase (methanol) (reversible) (EC 1.1.1.244), encoded by Adh1. Rhea 19401, 19402; KEGG R00605; MetaNetX MNXR95708.
- Methanol + NAD+ => Formaldehyde + H+ + NADH in the cytoplasm. Alcohol dehydrogenase (methanol) (EC 1.1.1.244), encoded by Adh7. Rhea 19401, 19402; KEGG R00605; MetaNetX MNXR95708.
- Formaldehyde + H+ + NADH => Methanol + NAD+ in the cytoplasm. Alcohol dehydrogenase (methanol) (reversible) (EC 1.1.1.244), encoded by Adh7. Rhea 19401, 19402; KEGG R00605; MetaNetX MNXR95708.
- Methanol + NAD+ => Formaldehyde + H+ + NADH in the cytoplasm. Alcohol dehydrogenase (methanol) (EC 1.1.1.244), encoded by Adh6b. Rhea 19401, 19402; KEGG R00605; MetaNetX MNXR95708.
- Formaldehyde + H+ + NADH => Methanol + NAD+ in the cytoplasm. Alcohol dehydrogenase (methanol) (reversible) (EC 1.1.1.244), encoded by Adh6b. Rhea 19401, 19402; KEGG R00605; MetaNetX MNXR95708.
- Methanol + NAD+ => Formaldehyde + H+ + NADH in the cytoplasm. Alcohol dehydrogenase (methanol) (EC 1.1.1.244), encoded by Adh5. Rhea 19401, 19402; KEGG R00605; MetaNetX MNXR95708.
- Formaldehyde + H+ + NADH => Methanol + NAD+ in the cytoplasm. Alcohol dehydrogenase (methanol) (reversible) (EC 1.1.1.244), encoded by Adh5. Rhea 19401, 19402; KEGG R00605; MetaNetX MNXR95708.
- Methanol + NAD+ => Formaldehyde + H+ + NADH in the cytoplasm. Alcohol dehydrogenase (methanol) (EC 1.1.1.244), encoded by Adh4. Rhea 19401, 19402; KEGG R00605; MetaNetX MNXR95708.
- Formaldehyde + H+ + NADH => Methanol + NAD+ in the cytoplasm. Alcohol dehydrogenase (methanol) (reversible) (EC 1.1.1.244), encoded by Adh4. Rhea 19401, 19402; KEGG R00605; MetaNetX MNXR95708.
- Methanol + NAD+ => Formaldehyde + H+ + NADH in the cytoplasm. Alcohol dehydrogenase (methanol) (EC 1.1.1.244), encoded by Adhfe1. Rhea 19401, 19402; KEGG R00605; MetaNetX MNXR95708.
- Formaldehyde + H+ + NADH => Methanol + NAD+ in the cytoplasm. Alcohol dehydrogenase (methanol) (reversible) (EC 1.1.1.244), encoded by Adhfe1. Rhea 19401, 19402; KEGG R00605; MetaNetX MNXR95708.
- Methanol + NAD+ => Formaldehyde + H+ + NADH in the cytoplasm. Alcohol dehydrogenase (methanol) (EC 1.1.1.244), encoded by Ptgr3. Rhea 19401, 19402; KEGG R00605; MetaNetX MNXR95708.
- Formaldehyde + H+ + NADH => Methanol + NAD+ in the cytoplasm. Alcohol dehydrogenase (methanol) (reversible) (EC 1.1.1.244), encoded by Ptgr3. Rhea 19401, 19402; KEGG R00605; MetaNetX MNXR95708.
- Hydrogen Peroxide + Methanol => Formaldehyde + 2 H2O in the cytoplasm. Peroxidase (multiple substrates) (EC 1.11.1.21, 1.11.1.6, 1.11.1.7), encoded by Epx. Rhea 30691, 30692; KEGG R00602; MetaNetX MNXR103159.
- Formaldehyde + 5,6,7,8-Tetrahydrofolate => H2O + 5,10-Methylenetetrahydrofolate in the cytoplasm. Fldact, no gene assigned.
- Formaldehyde + Reduced Glutathione => Hydroxymethylglutathione in the cytoplasm. S-(hydroxymethyl)glutathione synthase Methane metabolism EC:4.4.1.22, no gene assigned. MetaNetX MNXR105462.
- Hydroxymethylglutathione => Formaldehyde + Reduced Glutathione in the cytoplasm. S-(hydroxymethyl)glutathione synthase Methane metabolism EC:4.4.1.22 (reversible), no gene assigned. MetaNetX MNXR105462.
- Hydroxymethylglutathione + NAD+ => S-Formylglutathionate + H+ + NADH in the cytoplasm. S-(hydroxymethyl)glutathione dehydrogenase Methane metabolism EC:1.1.1.284, encoded by Adh5. MetaNetX MNXR105463.
- S-Formylglutathionate + H+ + NADH => Hydroxymethylglutathione + NAD+ in the cytoplasm. S-(hydroxymethyl)glutathione dehydrogenase Methane metabolism EC:1.1.1.284 (reversible), encoded by Adh5. MetaNetX MNXR105463.
- Hydrogen Peroxide + Methanol => Formaldehyde + 2 H2O in the cytoplasm. Peroxidase (multiple substrates) (EC 1.11.1.21, 1.11.1.6, 1.11.1.7), encoded by Prdx6. Rhea 30691, 30692; KEGG R00602; MetaNetX MNXR103159.
- S-Adenosyl-L-Methionine + Band Membrane Protein (Universal, Erythrocyte --> 2.1,3,4.1) => S-Adenosyl-L-Homocysteine + Band Membrane Protein (Methylated, Universal, Erythrocyte -> 2.1,3,4.1) + H+ in the cytoplasm. Band membrane protein-methyltransferase, no gene assigned. MetaNetX MNXR96213.
- S-Adenosyl-L-Homocysteine + Band Membrane Protein (Methylated, Universal, Erythrocyte -> 2.1,3,4.1) + H+ => S-Adenosyl-L-Methionine + Band Membrane Protein (Universal, Erythrocyte --> 2.1,3,4.1) in the cytoplasm. Band membrane protein-methyltransferase (reversible), no gene assigned. MetaNetX MNXR96213.
- S-Adenosyl-L-Methionine + N-Benzoylglycinate => O-Methylhippurate + S-Adenosyl-L-Homocysteine + H+ in the cytoplasm. Catechol O-Methyltransferase, no gene assigned. MetaNetX MNXR103614.
- Hydrogen Cyanide + Thiosulfate => H+ + Sulfite + Thiocyanate in the mitochondrion. Cyanide sulfurtransferase, mitochondrial (EC 2.8.1.1), encoded by Tst. Rhea 16881, 16882; KEGG R01931; MetaNetX MNXR138187.
- H+ + Sulfite + Thiocyanate => Hydrogen Cyanide + Thiosulfate in the mitochondrion. Cyanide sulfurtransferase, mitochondrial (reversible) (EC 2.8.1.1), encoded by Tst. Rhea 16881, 16882; KEGG R01931; MetaNetX MNXR138187.
- D-Glyceraldehyde + H2O + NAD+ => D-Glycerate + 2 H+ + NADH in the cytoplasm. D-Glyceraldehyde dehydrogenase (EC 1.2.1.3), encoded by Aldh3a2. Rhea 30783, 30784; KEGG R01752; MetaNetX MNXR100310.
- D-Glycerate + 2 H+ + NADH => D-Glyceraldehyde + H2O + NAD+ in the cytoplasm. D-Glyceraldehyde dehydrogenase (reversible) (EC 1.2.1.3), encoded by Aldh3a2. Rhea 30783, 30784; KEGG R01752; MetaNetX MNXR100310.
- D-Glyceraldehyde + H2O + NAD+ => D-Glycerate + 2 H+ + NADH in the cytoplasm. D-Glyceraldehyde dehydrogenase (EC 1.2.1.3), encoded by Aldh2. Rhea 30783, 30784; KEGG R01752; MetaNetX MNXR100310.
- D-Glycerate + 2 H+ + NADH => D-Glyceraldehyde + H2O + NAD+ in the cytoplasm. D-Glyceraldehyde dehydrogenase (reversible) (EC 1.2.1.3), encoded by Aldh2. Rhea 30783, 30784; KEGG R01752; MetaNetX MNXR100310.
- D-Glyceraldehyde + H2O + NAD+ => D-Glycerate + 2 H+ + NADH in the cytoplasm. D-Glyceraldehyde dehydrogenase (EC 1.2.1.3), encoded by Aldh1b1. Rhea 30783, 30784; KEGG R01752; MetaNetX MNXR100310.
- D-Glycerate + 2 H+ + NADH => D-Glyceraldehyde + H2O + NAD+ in the cytoplasm. D-Glyceraldehyde dehydrogenase (reversible) (EC 1.2.1.3), encoded by Aldh1b1. Rhea 30783, 30784; KEGG R01752; MetaNetX MNXR100310.
- D-Glyceraldehyde + H2O + NAD+ => D-Glycerate + 2 H+ + NADH in the cytoplasm. D-Glyceraldehyde dehydrogenase (EC 1.2.1.3), encoded by Aldh9a1. Rhea 30783, 30784; KEGG R01752; MetaNetX MNXR100310.
- D-Glycerate + 2 H+ + NADH => D-Glyceraldehyde + H2O + NAD+ in the cytoplasm. D-Glyceraldehyde dehydrogenase (reversible) (EC 1.2.1.3), encoded by Aldh9a1. Rhea 30783, 30784; KEGG R01752; MetaNetX MNXR100310.
- D-Glyceraldehyde + H2O + NAD+ => D-Glycerate + 2 H+ + NADH in the cytoplasm. D-Glyceraldehyde dehydrogenase (EC 1.2.1.3), encoded by Aldh7a1. Rhea 30783, 30784; KEGG R01752; MetaNetX MNXR100310.
- D-Glycerate + 2 H+ + NADH => D-Glyceraldehyde + H2O + NAD+ in the cytoplasm. D-Glyceraldehyde dehydrogenase (reversible) (EC 1.2.1.3), encoded by Aldh7a1. Rhea 30783, 30784; KEGG R01752; MetaNetX MNXR100310.
- ATP + D-Glycerate => 3-Phospho-D-Glycerate + ADP + H+ in the cytoplasm. Glycerate kinase (EC 2.7.1.31), encoded by Glyctk. Rhea 23516, 23517; KEGG R01514; MetaNetX MNXR100328.
- D-Glucuronate + H+ + NADPH => L-Gulonate + NADP+ in the cytoplasm. Gulonate dehydrogenase (EC 1.1.1.19, 1.1.1.2), encoded by Akr1a1. Rhea 14909, 14910; KEGG R01481; MetaNetX MNXR100472.
- L-Gulonate + NADP+ => D-Glucuronate + H+ + NADPH in the cytoplasm. Gulonate dehydrogenase (reversible) (EC 1.1.1.19, 1.1.1.2), encoded by Akr1a1. Rhea 14909, 14910; KEGG R01481; MetaNetX MNXR100472.
- Gama-Carboxyethyl-Hydroxychroman + D-Glucuronate + H+ => Gama-Cehc-Glucuronide + H2O in the cytoplasm. Beta-Glucuronidase (reversible), encoded by Kl.
- Gama-Cehc-Glucuronide + H2O => Gama-Carboxyethyl-Hydroxychroman + D-Glucuronate + H+ in the cytoplasm. Beta-Glucuronidase, encoded by Kl.
- Gama-Carboxyethyl-Hydroxychroman + Uridine-5'-Diphosphate-Glucuronate => Gama-Cehc-Glucuronide + Uridine Diphosphate in the cytoplasm. Glucuronosyltransferase, encoded by Ugt1a1.
- Sedoheptulose 1,7-Bisphosphate + H+ + Uridine Diphosphate => Sedoheptulose 7-Phosphate + Uridine-5'-TrIphosphate in the cytoplasm. UTP:Sedoheptulose 7-phosphate 1-phosphotransferase EC:2.7.1.11 (reversible), encoded by Pfkl. MetaNetX MNXR105339.
- ATP + Sedoheptulose 7-Phosphate => Sedoheptulose 1,7-Bisphosphate + ADP + H+ in the cytoplasm. ATP:Sedoheptulose 7-phosphate 1-phosphotransferase EC:2.7.1.11, encoded by Pfkl. MetaNetX MNXR105338.
- Sedoheptulose 1,7-Bisphosphate => Dihydroxyacetone Phosphate + D-Erythrose 4-Phosphate in the cytoplasm. Sedoheptulose 1,7-bisphosphate D-glyceraldehyde-3-phosphate-lyase Carbon fixation EC:4.1.2.13, encoded by Aldoc. MetaNetX MNXR105337.
- Dihydroxyacetone Phosphate + D-Erythrose 4-Phosphate => Sedoheptulose 1,7-Bisphosphate in the cytoplasm. Sedoheptulose 1,7-bisphosphate D-glyceraldehyde-3-phosphate-lyase Carbon fixation EC:4.1.2.13 (reversible), encoded by Aldoc. MetaNetX MNXR105337.
- Sedoheptulose 1,7-Bisphosphate => Dihydroxyacetone Phosphate + D-Erythrose 4-Phosphate in the cytoplasm. Sedoheptulose 1,7-bisphosphate D-glyceraldehyde-3-phosphate-lyase Carbon fixation EC:4.1.2.13, encoded by Aldob. MetaNetX MNXR105337.
- Dihydroxyacetone Phosphate + D-Erythrose 4-Phosphate => Sedoheptulose 1,7-Bisphosphate in the cytoplasm. Sedoheptulose 1,7-bisphosphate D-glyceraldehyde-3-phosphate-lyase Carbon fixation EC:4.1.2.13 (reversible), encoded by Aldob. MetaNetX MNXR105337.
- Sedoheptulose 1,7-Bisphosphate => Dihydroxyacetone Phosphate + D-Erythrose 4-Phosphate in the cytoplasm. Sedoheptulose 1,7-bisphosphate D-glyceraldehyde-3-phosphate-lyase Carbon fixation EC:4.1.2.13, encoded by Aldoa. MetaNetX MNXR105337.
- Dihydroxyacetone Phosphate + D-Erythrose 4-Phosphate => Sedoheptulose 1,7-Bisphosphate in the cytoplasm. Sedoheptulose 1,7-bisphosphate D-glyceraldehyde-3-phosphate-lyase Carbon fixation EC:4.1.2.13 (reversible), encoded by Aldoa. MetaNetX MNXR105337.
- Sedoheptulose 1,7-Bisphosphate + ADP + H+ => ATP + Sedoheptulose 7-Phosphate in the cytoplasm. ATP:Sedoheptulose 7-phosphate 1-phosphotransferase EC:2.7.1.11 (reversible), encoded by Pfkl. MetaNetX MNXR105338.
- Sedoheptulose 7-Phosphate + Uridine-5'-TrIphosphate => Sedoheptulose 1,7-Bisphosphate + H+ + Uridine Diphosphate in the cytoplasm. UTP:Sedoheptulose 7-phosphate 1-phosphotransferase EC:2.7.1.11, encoded by Pfkl. MetaNetX MNXR105339.
- 3'-Carboxy-Alpha-Chromanol + D-Glucuronate + H+ => Alpha-Cehc-Glucuronide + H2O in the cytoplasm. Beta-Glucuronidase (reversible), encoded by Kl.
- Alpha-Cehc-Glucuronide + H2O => 3'-Carboxy-Alpha-Chromanol + D-Glucuronate + H+ in the cytoplasm. Beta-Glucuronidase, encoded by Kl.
- 3'-Carboxy-Alpha-Chromanol + Uridine-5'-Diphosphate-Glucuronate => Alpha-Cehc-Glucuronide + Uridine Diphosphate in the cytoplasm. Glucuronosyltransferase, encoded by Ugt1a1.
- GTP + Erythro-5-Hydroxy-L-Lysine => 5-Phosphonooxy-L-Lysine + GDP in the cytoplasm. GTP:5-Hydroxy-L-Lysine O-Phosphotransferase, encoded by Hykk.
- 5-Phosphonooxy-L-Lysine + GDP => GTP + Erythro-5-Hydroxy-L-Lysine in the cytoplasm. GTP:5-Hydroxy-L-Lysine O-Phosphotransferase (reversible), encoded by Hykk.
- 5-Phosphonooxy-L-Lysine + H2O => L-Allysine + Ammonium + Orthophosphate in the cytoplasm. 5-Phosphonooxy-L-Lysine Phospho-Lyase, encoded by Phykpl.
- Beta-Casomorphin + H2O => Beta-Casomorphin (1-6) + L-Isoleucine in the extracellular. RE0936, encoded by Ace2. MetaNetX MNXR103492.
- Beta-Casomorphin (1-6) + L-Isoleucine => Beta-Casomorphin + H2O in the extracellular. RE0936 (reversible), encoded by Ace2. MetaNetX MNXR103492.
- Neocasomorphin (1-5) + L-Isoleucine => Neocasomorphin + H2O in the extracellular. RE0937 (reversible), encoded by Ace2. MetaNetX MNXR103493.
- Neocasomorphin + H2O => Neocasomorphin (1-5) + L-Isoleucine in the extracellular. RE0937, encoded by Ace2. MetaNetX MNXR103493.
- Apelin-13 + H2O => Apelin (1-12) + L-Phenylalanine in the extracellular. RE0938, encoded by Ace2. MetaNetX MNXR103494.
- Apelin (1-12) + L-Phenylalanine => Apelin-13 + H2O in the extracellular. RE0938 (reversible), encoded by Ace2. MetaNetX MNXR103494.
- Kinetensin 1-7 + L-Leucine + L-Phenylalanine => Kinetensin + 2 H2O in the extracellular. Chymase (reversible), encoded by Cma1. MetaNetX MNXR103643.
- Kinetensin + 2 H2O => Kinetensin 1-7 + L-Leucine + L-Phenylalanine in the extracellular. Chymase, encoded by Cma1. MetaNetX MNXR103643.
- Kinetensin 1-8 + L-Leucine => Kinetensin + H2O in the extracellular. Carboxypeptidase A (reversible), encoded by Cpa1. MetaNetX MNXR103644.
- Kinetensin + H2O => Kinetensin 1-8 + L-Leucine in the extracellular. Carboxypeptidase A, encoded by Cpa1. MetaNetX MNXR103644.
- Kinetensin 1-8 + L-Leucine => Kinetensin + H2O in the extracellular. Carboxypeptidase A (reversible), encoded by Cpa2. MetaNetX MNXR103644.
- Kinetensin + H2O => Kinetensin 1-8 + L-Leucine in the extracellular. Carboxypeptidase A, encoded by Cpa2. MetaNetX MNXR103644.
- Kinetensin 1-8 + L-Leucine => Kinetensin + H2O in the extracellular. Carboxypeptidase A (reversible), encoded by Cpa6. MetaNetX MNXR103644.
- Kinetensin + H2O => Kinetensin 1-8 + L-Leucine in the extracellular. Carboxypeptidase A, encoded by Cpa6. MetaNetX MNXR103644.
- Kinetensin 1-8 + L-Leucine => Kinetensin + H2O in the extracellular. Carboxypeptidase A (reversible), encoded by Cpa5. MetaNetX MNXR103644.
- Kinetensin + H2O => Kinetensin 1-8 + L-Leucine in the extracellular. Carboxypeptidase A, encoded by Cpa5. MetaNetX MNXR103644.
- Neuromedin N (1-4) + L-Leucine => Neuromedin N + H2O in the extracellular. Carboxypeptidase A (reversible), encoded by Cpa1. MetaNetX MNXR103646.
- Neuromedin N + H2O => Neuromedin N (1-4) + L-Leucine in the extracellular. Carboxypeptidase A, encoded by Cpa1. MetaNetX MNXR103646.
- Neuromedin N (1-4) + L-Leucine => Neuromedin N + H2O in the extracellular. Carboxypeptidase A (reversible), encoded by Cpa2. MetaNetX MNXR103646.
- Neuromedin N + H2O => Neuromedin N (1-4) + L-Leucine in the extracellular. Carboxypeptidase A, encoded by Cpa2. MetaNetX MNXR103646.
- Neuromedin N (1-4) + L-Leucine => Neuromedin N + H2O in the extracellular. Carboxypeptidase A (reversible), encoded by Cpa6. MetaNetX MNXR103646.
- Neuromedin N + H2O => Neuromedin N (1-4) + L-Leucine in the extracellular. Carboxypeptidase A, encoded by Cpa6. MetaNetX MNXR103646.
- Neuromedin N (1-4) + L-Leucine => Neuromedin N + H2O in the extracellular. Carboxypeptidase A (reversible), encoded by Cpa5. MetaNetX MNXR103646.
- Neuromedin N + H2O => Neuromedin N (1-4) + L-Leucine in the extracellular. Carboxypeptidase A, encoded by Cpa5. MetaNetX MNXR103646.
- Kinetensin 1-3 + Kinetensin 4-8 + L-Leucine => Kinetensin + 2 H2O in the extracellular. Tryptase (reversible), encoded by Tpsb2.
- Kinetensin + 2 H2O => Kinetensin 1-3 + Kinetensin 4-8 + L-Leucine in the extracellular. Tryptase, encoded by Tpsb2.
- Kinetensin 1-3 + Kinetensin 4-8 + L-Leucine => Kinetensin + 2 H2O in the extracellular. Tryptase (reversible), encoded by Tpsab1.
- Kinetensin + 2 H2O => Kinetensin 1-3 + Kinetensin 4-8 + L-Leucine in the extracellular. Tryptase, encoded by Tpsab1.
- 2,3-Cyclic Uridine-5'-Monophosphate + H2O => 3-Uridine-5'-Monophosphate + H+ in the extracellular. 2',3'-Cyclic-Nucleotide 3'-Phosphodiesterase (EC 3.1.4.16), encoded by Cnp. Rhea 27878, 27879; KEGG R03538; MetaNetX MNXR94723.
- 3-Uridine-5'-Monophosphate + H+ => 2,3-Cyclic Uridine-5'-Monophosphate + H2O in the extracellular. 2',3'-Cyclic-Nucleotide 3'-Phosphodiesterase (reversible) (EC 3.1.4.16), encoded by Cnp. Rhea 27878, 27879; KEGG R03538; MetaNetX MNXR94723.
- 5Alpha-Pregnane-3,20-Dione + H+ + NADH => Allopregnanolone + NAD+ in the cytoplasm. 3Alpha-Hydroxysteroid 3-Dehydrogenase (Si-Specific) (EC 1.1), no gene assigned. Rhea 41980, 41981; MetaNetX MNXR103630.
- Allopregnanolone + NAD+ => 5Alpha-Pregnane-3,20-Dione + H+ + NADH in the cytoplasm. 3Alpha-Hydroxysteroid 3-Dehydrogenase (Si-Specific) (reversible) (EC 1.1), no gene assigned. Rhea 41980, 41981; MetaNetX MNXR103630.
- Allopregnanolone + H+ + NADH + Oxygen => 21-Hydroxyallopregnanolone + H2O + NAD+ in the cytoplasm. Steroid 21-Monooxygenase, no gene assigned. MetaNetX MNXR103631.
- N-Acetyl-Seryl-Aspartyl-Lysyl-Proline + H2O => N-Acetyl-Seryl-Aspartate + Lysyl-Proline in the extracellular. Peptidyl-Dipeptidase A, encoded by Ace. MetaNetX MNXR143338.
- N-Acetyl-Seryl-Aspartate + Lysyl-Proline => N-Acetyl-Seryl-Aspartyl-Lysyl-Proline + H2O in the extracellular. Peptidyl-Dipeptidase A (reversible), encoded by Ace. MetaNetX MNXR143338.
- N-Acetyl-Seryl-Aspartyl-Lysyl-Proline + H2O => N-Acetyl-Seryl-Aspartate + Lysyl-Proline in the extracellular. Peptidyl-Dipeptidase A, encoded by Ace2. MetaNetX MNXR143338.
- N-Acetyl-Seryl-Aspartate + Lysyl-Proline => N-Acetyl-Seryl-Aspartyl-Lysyl-Proline + H2O in the extracellular. Peptidyl-Dipeptidase A (reversible), encoded by Ace2. MetaNetX MNXR143338.
- Hypochlorous Acid + Nitrite => Nitryl Chloride + H2O in the extracellular. Peroxidase, encoded by Lpo. MetaNetX MNXR103688.
- Nitryl Chloride + H2O => Hypochlorous Acid + Nitrite in the extracellular. Peroxidase (reversible), encoded by Lpo. MetaNetX MNXR103688.
- Dopaminochrome + H+ + NADPH => Leukoaminochrome + NADP+ in the cytoplasm. NADPH:Quinone Reductase, no gene assigned. MetaNetX MNXR103695.
- Leukoaminochrome + NADP+ => Dopaminochrome + H+ + NADPH in the cytoplasm. NADPH:Quinone Reductase (reversible), no gene assigned. MetaNetX MNXR103695.
- Gama-Cehc-Glucuronide + H2O => Gama-Carboxyethyl-Hydroxychroman + D-Glucuronate + H+ in the extracellular. Beta-Glucuronidase, encoded by Kl. MetaNetX MNXR103697.
- Gama-Carboxyethyl-Hydroxychroman + D-Glucuronate + H+ => Gama-Cehc-Glucuronide + H2O in the extracellular. Beta-Glucuronidase (reversible), encoded by Kl. MetaNetX MNXR103697.
- 3'-Carboxy-Alpha-Chromanol + D-Glucuronate + H+ => Alpha-Cehc-Glucuronide + H2O in the extracellular. Beta-Glucuronidase (reversible), encoded by Kl. MetaNetX MNXR143342.
- Alpha-Cehc-Glucuronide + H2O => 3'-Carboxy-Alpha-Chromanol + D-Glucuronate + H+ in the extracellular. Beta-Glucuronidase, encoded by Kl. MetaNetX MNXR143342.
- De-Fuc Form Of Pa6 (Wo Peptide Linkage) [cytoplasm] => De-Fuc Form Of Pa6 (Wo Peptide Linkage) [lysosome]. Transport of De-Fuc Form of Pa6, Lysosomal, no gene assigned.
- De-Fuc Form Of Pa6 (Wo Peptide Linkage) [lysosome] => De-Fuc Form Of Pa6 (Wo Peptide Linkage) [cytoplasm]. Transport of De-Fuc Form of Pa6, Lysosomal (reversible), no gene assigned.
- 2 Ferricytochrome B5 + NADH => 2 Ferrocytochrome B5 + H+ + NAD+ in the cytoplasm. NADH:Ferricytochrome-B5 Oxidoreductase, encoded by Cyb5r3.
- 2 Ferrocytochrome B5 + 2 H+ + Oxygen + Palmitoyl Coenzyme A (N-C16:0 Coenzyme A) => 2 Ferricytochrome B5 + 2 H2O + Palmitoleyl Coenzyme A in the cytoplasm. Steroyl Coenzyme A, Hydrogen-Donor:Oxygen Oxidoreductase Polyunsaturated Fatty Acid Biosynthesis, encoded by Scd1.
- 2 Ferricytochrome B5 + NADH => 2 Ferrocytochrome B5 + H+ + NAD+ in the cytoplasm. NADH:Ferricytochrome-B5 Oxidoreductase, encoded by Cyb5r1.
- 2 Ferrocytochrome B5 + 2 H+ + Oxygen + Palmitoyl Coenzyme A (N-C16:0 Coenzyme A) => 2 Ferricytochrome B5 + 2 H2O + Palmitoleyl Coenzyme A in the cytoplasm. Steroyl Coenzyme A, Hydrogen-Donor:Oxygen Oxidoreductase Polyunsaturated Fatty Acid Biosynthesis, encoded by Gm8091.
- 2 Ferricytochrome B5 + NADH => 2 Ferrocytochrome B5 + H+ + NAD+ in the cytoplasm. NADH:Ferricytochrome-B5 Oxidoreductase, encoded by Cyb5r2.
- 2 Ferrocytochrome B5 + 2 H+ + Oxygen + Stearoyl Coenzyme A (N-C18:0 Coenzyme A) => 2 Ferricytochrome B5 + 2 H2O + Octadecenoyl Coenzyme A (N-C18:1 Coenzyme A) in the cytoplasm. Steroyl Coenzyme A, Hydrogen-Donor:Oxygen Oxidoreductase Polyunsaturated Fatty Acid Biosynthesis, encoded by Scd1.
- 2 Ferrocytochrome B5 + 2 H+ + Oxygen + Stearoyl Coenzyme A (N-C18:0 Coenzyme A) => 2 Ferricytochrome B5 + 2 H2O + Octadecenoyl Coenzyme A (N-C18:1 Coenzyme A) in the cytoplasm. Steroyl Coenzyme A, Hydrogen-Donor:Oxygen Oxidoreductase Polyunsaturated Fatty Acid Biosynthesis, encoded by Gm8091.
- Oxalosuccinate + H+ => 2-Oxoglutarate + CO2 in the cytoplasm. Oxalosuccinate:NADP+ oxidoreductase (decarboxylating) Citrate cycle (TCA cycle) EC:1.1.1.42, encoded by Idh1. Rhea 19381, 19382; KEGG R00268; MetaNetX MNXR105305.
- Oxalosuccinate + H+ => 2-Oxoglutarate + CO2 in the mitochondrion. Oxalosuccinate:NADP+ oxidoreductase (decarboxylating) Citrate cycle (TCA cycle) EC:1.1.1.42, encoded by Idh3g and Idh3b and Idh3a. Rhea 19381, 19382; KEGG R00268; MetaNetX MNXR105305.
- Oxalosuccinate + H+ => 2-Oxoglutarate + CO2 in the mitochondrion. Oxalosuccinate:NADP+ oxidoreductase (decarboxylating) Citrate cycle (TCA cycle) EC:1.1.1.42, encoded by Idh1. Rhea 19381, 19382; KEGG R00268; MetaNetX MNXR105305.
- Oxalosuccinate + H+ => 2-Oxoglutarate + CO2 in the mitochondrion. Oxalosuccinate:NADP+ oxidoreductase (decarboxylating) Citrate cycle (TCA cycle) EC:1.1.1.42, encoded by Idh2. Rhea 19381, 19382; KEGG R00268; MetaNetX MNXR105305.
- Oxalosuccinate + H+ => 2-Oxoglutarate + CO2 in the peroxisome. Oxalosuccinate:NADP+ oxidoreductase (decarboxylating) Citrate cycle (TCA cycle) EC:1.1.1.42, encoded by Idh1. Rhea 19381, 19382; KEGG R00268; MetaNetX MNXR105305.
- Oxalosuccinate + H+ => 2-Oxoglutarate + CO2 in the peroxisome. Oxalosuccinate:NADP+ oxidoreductase (decarboxylating) Citrate cycle (TCA cycle) EC:1.1.1.42, encoded by Idh2. Rhea 19381, 19382; KEGG R00268; MetaNetX MNXR105305.
- Glycine + Succinyl Coenzyme A => 2-Amino-3-Oxoadipate + CoA in the mitochondrion. Succinyl Coenzyme A:Glycine C-Succinyl-Transferase (Decarboxylating), encoded by Alas1.
- 2-Amino-3-Oxoadipate + CoA => Glycine + Succinyl Coenzyme A in the mitochondrion. Succinyl Coenzyme A:Glycine C-Succinyl-Transferase (Decarboxylating) (reversible), encoded by Alas1.
- Glycine + Succinyl Coenzyme A => 2-Amino-3-Oxoadipate + CoA in the mitochondrion. Succinyl Coenzyme A:Glycine C-Succinyl-Transferase (Decarboxylating), encoded by Alas2.
- 2-Amino-3-Oxoadipate + CoA => Glycine + Succinyl Coenzyme A in the mitochondrion. Succinyl Coenzyme A:Glycine C-Succinyl-Transferase (Decarboxylating) (reversible), encoded by Alas2.
- 2-Amino-3-Oxoadipate + H+ => 5-Amino-4-Oxopentanoate + CO2 in the mitochondrion. Succinyl Coenzyme A:Glycine C-Succinyl-Transferase (Decarboxylating), encoded by Alas1.
- 5-Amino-4-Oxopentanoate + CO2 => 2-Amino-3-Oxoadipate + H+ in the mitochondrion. Succinyl Coenzyme A:Glycine C-Succinyl-Transferase (Decarboxylating) (reversible), encoded by Alas1.
- 2-Amino-3-Oxoadipate + H+ => 5-Amino-4-Oxopentanoate + CO2 in the mitochondrion. Succinyl Coenzyme A:Glycine C-Succinyl-Transferase (Decarboxylating), encoded by Alas2.
- 5-Amino-4-Oxopentanoate + CO2 => 2-Amino-3-Oxoadipate + H+ in the mitochondrion. Succinyl Coenzyme A:Glycine C-Succinyl-Transferase (Decarboxylating) (reversible), encoded by Alas2.
- Dihydroxyacetone Phosphate + H2O => Glycerone + Orthophosphate in the extracellular. Glycerone phosphate phosphohydrolase (alkaline optimum) EC:3.1.3.1 (EC 3.1.3.2), encoded by Alpl. Rhea 51728, 51729; KEGG R01010; MetaNetX MNXR95764.
- Glycerone + Orthophosphate => Dihydroxyacetone Phosphate + H2O in the extracellular. Glycerone phosphate phosphohydrolase (alkaline optimum) EC:3.1.3.1 (reversible) (EC 3.1.3.2), encoded by Alpl. Rhea 51728, 51729; KEGG R01010; MetaNetX MNXR95764.
- Citrate => Cis-Aconitate + H2O in the mitochondrion. Citrate hydro-lyase Citrate cycle (TCA cycle) / Glyoxylate and dicarboxylate metabolism EC:4.2.1.4, encoded by Aco2. MetaNetX MNXR105321.
- Cis-Aconitate + H2O => Citrate in the mitochondrion. Citrate hydro-lyase Citrate cycle (TCA cycle) / Glyoxylate and dicarboxylate metabolism EC:4.2.1.4 (reversible), encoded by Aco2. MetaNetX MNXR105321.
- Citrate => Cis-Aconitate + H2O in the mitochondrion. Citrate hydro-lyase Citrate cycle (TCA cycle) / Glyoxylate and dicarboxylate metabolism EC:4.2.1.4, encoded by Aco1. MetaNetX MNXR105321.
- Cis-Aconitate + H2O => Citrate in the mitochondrion. Citrate hydro-lyase Citrate cycle (TCA cycle) / Glyoxylate and dicarboxylate metabolism EC:4.2.1.4 (reversible), encoded by Aco1. MetaNetX MNXR105321.
- Citrate => Acetate + Oxaloacetate in the mitochondrion. Citrate oxaloacetate-lyase ((pro-3S)-CH2COO- -->acetate) Citrate cycle (TCA cycle) EC:4.1.3.6, no gene assigned. Rhea 10760, 10761; KEGG R00362; MetaNetX MNXR96731.
- Isocitric Acid + NADP+ => Oxalosuccinate + H+ + NADPH in the cytoplasm. Isocitrate:NADP+ oxidoreductase (decarboxylating) Citrate cycle (TCA cycle) EC:1.1.1.42, encoded by Idh1. Rhea 25588, 25589; KEGG R01899; MetaNetX MNXR105340.
- Oxalosuccinate + H+ + NADPH => Isocitric Acid + NADP+ in the cytoplasm. Isocitrate:NADP+ oxidoreductase (decarboxylating) Citrate cycle (TCA cycle) EC:1.1.1.42 (reversible), encoded by Idh1. Rhea 25588, 25589; KEGG R01899; MetaNetX MNXR105340.
- Isocitric Acid + NADP+ => Oxalosuccinate + H+ + NADPH in the cytoplasm. Isocitrate:NADP+ oxidoreductase (decarboxylating) Citrate cycle (TCA cycle) EC:1.1.1.42, encoded by Idh2. Rhea 25588, 25589; KEGG R01899; MetaNetX MNXR105340.